Vitamin B6 metabolism in Escherichia coli DEC3E
Subsystem of AGORA2 Escherichia coli DEC3E, a genome-scale metabolic model of Escherichia coli DEC3E, version 2.01. It holds 15 reactions and 22 genes.

1. Erythrose 4-phosphate dehydrogenase, EC 1.2.1.72
   D-Erythrose 4-phosphate + H2O + NAD+ <-> 4-Phospho-D-erythronate + 2 H+ + NADH  (cytosol)
   Genes: (BC54_RS13980 or BC54_RS15610) or (WP_000218480.1 or BC54_RS07330)
   MetaNetX MNXR1822

2. Erythronate 4-phosphate (4per) dehydrogenase, EC 1.1.1.290
   4-Phospho-D-erythronate + NAD+ <-> H+ + NADH + 2-Oxo-3-hydroxy-4-phosphobutanoate  (cytosol)
   Genes: 868147.3.3396_3.peg
   MetaNetX MNXR4160

3. O-Phospho-4-hydroxy-L-threonine:2-oxoglutarate aminotransferase, EC 2.6.1.52
   L-glutamate + 2-Oxo-3-hydroxy-4-phosphobutanoate <-> 2-Oxoglutarate + O-Phospho-4-hydroxy-L-threonine  (cytosol)
   Genes: 868147.3.1268.peg
   MetaNetX MNXR32039

4. 4-Hydroxy-L-threonine synthase, EC 4.2.3.1
   H2O + O-Phospho-4-hydroxy-L-threonine -> 4-Hydroxy-L-threonine + phosphate  (cytosol)
   Genes: WP_000781063.1 or BC54_RS24550
   MetaNetX MNXR239

5. NAD-dependent threonine 4-phosphate dehydrogenase, EC 1.1.1.262
   NAD+ + O-Phospho-4-hydroxy-L-threonine <-> 2-Amino-3-oxo-4-phosphonooxybutyrate + H+ + NADH  (cytosol)
   Genes: 868147.3.172_6.peg
   MetaNetX MNXR85368

6. 4-hydroxythreonine-4-phosphate dehydrogenase, EC 1.1.1.262
   2-Amino-3-oxo-4-phosphonooxybutyrate + H+ -> 3-Amino-2-oxopropyl phosphate + CO2  (cytosol)
   Genes: BC54_RS24310 or WP_000241259.1
   MetaNetX MNXR85587

7. pyridoxine 5-phosphate synthase, EC 2.6.99.2
   3-Amino-2-oxopropyl phosphate + 1-deoxy-D-xylulose 5-phosphate -> 2 H2O + H+ + Pyridoxine 5-phosphate + phosphate  (cytosol)
   Genes: 868147.3.3638.peg
   MetaNetX MNXR8716

8. Pyridoxine 5-Phosphate Oxidase, EC 1.4.3.5
   O2 + Pyridoxine 5-phosphate -> Hydrogen peroxide + Pyridoxal 5-phosphate  (cytosol)
   Genes: 868147.3.2424.peg
   MetaNetX MNXR4138

9. Pyridoxal 5-Phosphate Phosphatase, EC 3.1.3.74
   H2O + Pyridoxal 5-phosphate -> phosphate + Pyridoxal  (cytosol)
   Genes: 868147.3.965_16.peg
   Rhea 20536; KEGG R00173; MetaNetX MNXR103368

10. Pyridoxal Kinase, EC 2.7.1.35
   ATP + Pyridoxal -> ADP + H+ + Pyridoxal 5-phosphate  (cytosol)
   Genes: 868147.3.2422_11.peg or 868147.3.3489_11.peg
   Rhea 10227; KEGG R00174; MetaNetX MNXR103361

11. pyridoxine 5-phosphate oxidase (anaerboic, EC 1.4.3.5
   NAD+ + Pyridoxine 5-phosphate -> H+ + NADH + Pyridoxal 5-phosphate  (cytosol)

12. 4-(phosphonooxy)threonine:NAD oxidoreductase
   NAD+ + O-Phospho-4-hydroxy-L-threonine <-> 3-Amino-2-oxopropyl phosphate + CO2 + NADH  (cytosol)
   Genes: WP_000241259.1 or BC54_RS24310

13. Pyridoxamine Kinase, EC 2.7.1.35
   ATP + Pyridoxamine -> ADP + H+ + Pyridoxamine 5-phosphate  (cytosol)
   Genes: (BC54_RS09870 or BC54_RS14675 or WP_001302086.1) or (BC54_RS24555 or WP_000241671.1)
   Rhea 25107; KEGG R02493; MetaNetX MNXR103357

14. Pyridoxamine 5-Phosphate Oxidase, EC 1.4.3.5
   H2O + O2 + Pyridoxamine 5-phosphate -> Hydrogen peroxide + Ammonium + Pyridoxal 5-phosphate  (cytosol)
   Genes: BC54_RS14665
   MetaNetX MNXR84084

15. Pyridoxine Kinase, EC 2.7.1.35
   ATP + Pyridoxine -> ADP + H+ + Pyridoxine 5-phosphate  (cytosol)
   Genes: (BC54_RS09870 or WP_001302086.1 or BC54_RS14675) or (WP_000241671.1 or BC54_RS24555)
   Rhea 25111; KEGG R01909; MetaNetX MNXR103362